A KEGG organism pathway
Organism: Haemophilus influenzae PittEE (nontypeable) (Prokaryotes > Bacteria > other Gammaproteobacteria > Haemophilus)
The steps and any description are KEGG's general ones. This genome's genes are matched to them by orthology.

Reactions
- L-Tyrosine <=> 3-(4-Hydroxyphenyl)pyruvate. L-Tyrosine + 2-Oxoglutarate <=> 3-(4-Hydroxyphenyl)pyruvate + L-Glutamate (R00734, EC 2.6.1.1, 2.6.1.9). Catalysed by aspartate aminotransferase: CGSHiEE_05750; histidinol-phosphate aminotransferase: CGSHiEE_00640.
- 3,4-Dihydroxyphenylethyleneglycol <=> 3,4-Dihydroxymandelaldehyde. 3,4-Dihydroxyphenylethyleneglycol + NAD+ <=> 3,4-Dihydroxymandelaldehyde + NADH + H+ (R04880, EC 1.1.1.1). Catalysed by S-(hydroxymethyl)glutathione dehydrogenase / alcohol dehydrogenase: CGSHiEE_02335.

The pathway described above: Tyrosine metabolism - Haemophilus influenzae PittEE (nontypeable)
KEGG pathway hip00350
Class: Metabolism > Amino acid metabolism
